One subsystem of EMBL GEMs Cohnella laeviribosi DSM 21336, a genome-scale metabolic model of Cohnella laeviribosi DSM 21336: 7 reactions and 6 genes.
The model file names no subsystems; reactions are grouped by the subsystem or pathway that their identifiers have in BiGG, VMH, KEGG or MetaCyc, so a group may be only a fragment of its pathway.

1. 3-hydroxyacyl-CoA dehydratase (3-hydroxyisobutyryl-CoA) (mitochondria), EC 4.2.1.17
   H2O + 2-Methylprop-2-enoyl-CoA -> (S)-3-Hydroxyisobutyryl-CoA  (cytosol)

2. 2 Methylprop 2 enoyl CoA  2 Methylbut 2 enoyl CoA, EC 4.2.1.17
   H2O + Trans-2-Methylbut-2-enoyl-CoA <-> (S)-3-Hydroxy-2-methylbutyryl-CoA  (cytosol)

3. 3 hydroxyacyl CoA dehydrogenase  2 Methylacetoacetyl CoA, EC 1.1.1.35
   NAD+ + (S)-3-Hydroxy-2-methylbutyryl-CoA <-> H+ + NADH + 2-Methyl-3-acetoacetyl-CoA  (cytosol)
   Genes: WP_019004004.1

4. 2-Methylacetyl-CoA thiolase, EC 2.3.1.9
   CoA + 2-Methyl-3-acetoacetyl-CoA -> Acetyl-CoA + Propanoyl-CoA  (cytosol)
   Genes: WP_019004003.1

5. 2-oxoisovalerate dehydrogenase (acylating; 4-methyl-2-oxopentaoate), EC 1.2.1.25
   4-Methyl-2-oxopentanoate + CoA + NAD+ -> CO2 + NADH + Isovaleryl-CoA  (cytosol)
   Genes: WP_019006526.1 and WP_019006527.1 and WP_019006528.1 and WP_033396214.1

6. 2-oxoisovalerate dehydrogenase (acylating; 3-methyl-2-oxobutanoate), EC 1.2.1.25
   3-Methyl-2-oxobutanoate + CoA + NAD+ -> CO2 + NADH + Isobutyryl-CoA  (cytosol)
   Genes: WP_019006526.1 and WP_019006527.1 and WP_019006528.1 and WP_033396214.1

7. 2-oxoisovalerate dehydrogenase (acylating; 3-methyl-2-oxopentanoate), EC 1.2.1.25
   (S)-3-Methyl-2-oxopentanoate + CoA + NAD+ -> CO2 + NADH + 2-Methylbutanoyl-CoA  (cytosol)
   Genes: WP_019006526.1 and WP_019006527.1 and WP_019006528.1 and WP_033396214.1

Genes: WP_019004004.1, WP_019004003.1, WP_019006526.1, WP_019006527.1, WP_019006528.1, WP_033396214.1

Subsystem: Valine, leucine and isoleucine degradation